A KEGG organism pathway
Organism: Microbulbifer sp. YPW1 (Prokaryotes > Bacteria > other Gammaproteobacteria > Microbulbifer)
The steps and any description are KEGG's general ones. This genome's genes are matched to them by orthology.
Only part of this genome's gene assignments is listed here.

[Reaction sequence 1]
1. Acetyl-CoA <=> Acetyl phosphate. Acetyl-CoA + Orthophosphate <=> CoA + Acetyl phosphate (R00230, EC 2.3.1.8). Catalysed by phosphate acetyltransferase: pta (HUW35_15940).
2. Acetyl phosphate <=> Acetate. ATP + Acetate <=> ADP + Acetyl phosphate (R00315, EC 2.7.2.1). Catalysed by acetate kinase: HUW35_15935.

[Further reactions]
* Taurine => 5-L-Glutamyl-taurine. (5-L-Glutamyl)-peptide + Taurine <=> Peptide + 5-L-Glutamyl-taurine (R01687, EC 2.3.2.2). Catalysed by gamma-glutamyltranspeptidase / glutathione hydrolase: ggt (HUW35_07110), ggt (HUW35_13355).
* L-Alanine <=> Pyruvate. L-Alanine + NAD+ + H2O <=> Pyruvate + Ammonia + NADH + H+ (R00396, EC 1.4.1.1). Catalysed by alanine dehydrogenase: ald (HUW35_12225).

This pathway is Taurine and hypotaurine metabolism - Microbulbifer sp. YPW1.
KEGG pathway micy00430
Class: Metabolism > Metabolism of other amino acids

[Modules complete in this genome]
* Phosphate acetyltransferase-acetate kinase pathway, acetyl-CoA => acetate (M00579)
